Fatty acid biosynthesis in Lactobacillus acidophilus (strain 30SC)
Subsystem of Path2Models BMID000000140776, a genome-scale metabolic model of Lactobacillus acidophilus (strain 30SC). It holds 43 reactions and 12 genes.
The model assigns no subsystems; reactions are grouped by the KEGG pathway of their KEGG reaction, so a group may be only a fragment of its pathway. Arrows are two-way because the pipeline did not curate directions.

- H(+) + NADH(2-) + (2E)-Octadecenoyl-[acp] <-> Octadecanoyl-[acyl-carrier protein] + NAD(+) in the intracellular. R07765 (EC 1.3.1.93), encoded by LAC30SC_08705. KEGG R07765.
- H(+) + NADH(2-) + trans-Hexadec-2-enoyl-[acp] <-> NAD(+) + palmitoyl-[acyl-carrier protein] in the intracellular. Hexadecanoyl-[acyl-carrier protein]:malonyl-CoA C-acyltransferase(decarboxylating, oxoacyl- and enoyl-reducing) (EC 1.3.1.9, 2.3.1.86), encoded by LAC30SC_08705. KEGG R04969.
- CO(2) + 3-Oxostearoyl-[acp] + holo-[acyl-carrier protein] <-> carboxyacetyl-[acyl-carrier protein] + palmitoyl-[acyl-carrier protein] in the intracellular. R07762 (EC 2.3.1.179, 2.3.1.199, 2.3.1.41), encoded by LAC30SC_08735. KEGG R07762.
- H(+) + trans-Hexadec-2-enoyl-[acp] + NADPH <-> NADP(+) + palmitoyl-[acyl-carrier protein] in the intracellular. Hexadecanoyl-[acyl-carrier protein:malonyl-CoA C-acyltransferase(decarboxylating, oxoacyl- and enoyl-reducing and thioester-hydrolysing) (EC 1.3.1.10, 2.3.1.85), encoded by LAC30SC_08705. KEGG R04970.
- H(+) + 3-Oxostearoyl-[acp] + NADPH <-> 3-Hydroxyoctadecanoyl-[acp] + NADP(+) in the intracellular. R07763 (EC 1.1.1.100), encoded by LAC30SC_03315 or LAC30SC_08740. KEGG R07763.
- H2O + (2E)-Octadecenoyl-[acp] <-> 3-Hydroxyoctadecanoyl-[acp] in the intracellular. R07764 (EC 4.2.1.134), encoded by LAC30SC_08725 or LAC30SC_08760. KEGG R07764.
- H(+) + 3-oxopalmitoyl-[acyl-carrier protein] + NADPH <-> (3R)-3-Hydroxypalmitoyl-[acyl-carrier protein] + NADP(+) in the intracellular. (3R)-3-Hydroxypalmitoyl-[acyl-carrier-protein]:NADP+ oxidoreductase (EC 1.1.1.100, 2.3.1.85, 2.3.1.86), encoded by LAC30SC_03315 or LAC30SC_08740. KEGG R04543.
- H2O + trans-Hexadec-2-enoyl-[acp] <-> (3R)-3-Hydroxypalmitoyl-[acyl-carrier protein] in the intracellular. (3R)-3-Hydroxypalmitoyl-[acyl-carrier-protein] hydro-lyase (EC 2.3.1.85, 2.3.1.86, 4.2.1.59, 4.2.1.61), encoded by LAC30SC_08725 or LAC30SC_08760. KEGG R04544.
- H(+) + 3-Oxotetradecanoyl-[acp] + NADPH <-> (3R)-3-Hydroxytetradecanoyl-[acyl-carrier protein] + NADP(+) in the intracellular. (3R)-3-Hydroxytetradecanoyl-[acyl-carrier-protein]:NADP+ oxidoreductase (EC 1.1.1.100, 2.3.1.85, 2.3.1.86), encoded by LAC30SC_03315 or LAC30SC_08740. KEGG R04566.
- H2O + trans-Tetradec-2-enoyl-[acp] <-> (3R)-3-Hydroxytetradecanoyl-[acyl-carrier protein] in the intracellular. (3R)-3-Hydroxypalmitoyl-[acyl-carrier-protein] hydro-lyase (EC 2.3.1.85, 2.3.1.86, 4.2.1.59, 4.2.1.61), encoded by LAC30SC_08725 or LAC30SC_08760. KEGG R04568.
- H(+) + 3-Oxododecanoyl-[acp] + NADPH <-> (R)-3-Hydroxydodecanoyl-[acp] + NADP(+) in the intracellular. (3R)-3-Hydroxydodecanoyl-[acyl-carrier-protein]:NADP+ oxidoreductase (EC 1.1.1.100, 2.3.1.85, 2.3.1.86), encoded by LAC30SC_03315 or LAC30SC_08740. KEGG R04964.
- H2O + trans-Dodec-2-enoyl-[acp] <-> (R)-3-Hydroxydodecanoyl-[acp] in the intracellular. (3R)-3-Hydroxybutanoyl-[acyl-carrier-protein] hydro-lyase (EC 2.3.1.85, 2.3.1.86, 4.2.1.58, 4.2.1.59, 4.2.1.60, 4.2.1.61), encoded by LAC30SC_08725 or LAC30SC_08760. KEGG R04965.
- H(+) + 3-Oxodecanoyl-[acp] + NADPH <-> (3R)-3-Hydroxydecanoyl-[acyl-carrier protein] + NADP(+) in the intracellular. (3R)-3-Hydroxydecanoyl-[acyl-carrier-protein]:NADP+ oxidoreductase (EC 1.1.1.100, 2.3.1.85, 2.3.1.86), encoded by LAC30SC_03315 or LAC30SC_08740. KEGG R04534.
- H2O + trans-Dec-2-enoyl-[acp] <-> (3R)-3-Hydroxydecanoyl-[acyl-carrier protein] in the intracellular. (3R)-3-Hydroxybutanoyl-[acyl-carrier-protein] hydro-lyase (EC 2.3.1.85, 2.3.1.86, 4.2.1.58, 4.2.1.59, 4.2.1.60, 4.2.1.61), encoded by LAC30SC_08725 or LAC30SC_08760. KEGG R04535.
- H(+) + 3-Oxooctanoyl-[acp] + NADPH <-> (3R)-3-Hydroxyoctanoyl-[acyl-carrier protein] + NADP(+) in the intracellular. (3R)-3-Hydroxyoctanoyl-[acyl-carrier-protein]:NADP+ oxidoreductase (EC 1.1.1.100, 2.3.1.85, 2.3.1.86), encoded by LAC30SC_03315 or LAC30SC_08740. KEGG R04536.
- H2O + trans-Oct-2-enoyl-[acp] <-> (3R)-3-Hydroxyoctanoyl-[acyl-carrier protein] in the intracellular. (3R)-3-Hydroxybutanoyl-[acyl-carrier-protein] hydro-lyase (EC 2.3.1.85, 2.3.1.86, 4.2.1.58, 4.2.1.59, 4.2.1.61), encoded by LAC30SC_08725 or LAC30SC_08760. KEGG R04537.
- H(+) + 3-Oxohexanoyl-[acp] + NADPH <-> (R)-3-Hydroxyhexanoyl-[acp] + NADP(+) in the intracellular. (3R)-3-Hydroxyhexanoyl-[acyl-carrier-protein]:NADP+ oxidoreductase (EC 1.1.1.100, 2.3.1.85, 2.3.1.86), encoded by LAC30SC_03315 or LAC30SC_08740. KEGG R04953.
- H2O + trans-Hex-2-enoyl-[acp] <-> (R)-3-Hydroxyhexanoyl-[acp] in the intracellular. (3R)-3-Hydroxybutanoyl-[acyl-carrier-protein] hydro-lyase (EC 2.3.1.85, 2.3.1.86, 4.2.1.58, 4.2.1.59), encoded by LAC30SC_08725 or LAC30SC_08760. KEGG R04954.
- H(+) + acetoacetyl-[acyl-carrier protein] + NADPH <-> NADP(+) + (3R)-3-Hydroxybutanoyl-[acyl-carrier protein] in the intracellular. (3R)-3-Hydroxybutanoyl-[acyl-carrier protein]:NADP+ oxidoreductase (EC 1.1.1.100, 2.3.1.85, 2.3.1.86), encoded by LAC30SC_03315 or LAC30SC_08740. KEGG R04533.
- H2O + But-2-enoyl-[acyl-carrier protein] <-> (3R)-3-Hydroxybutanoyl-[acyl-carrier protein] in the intracellular. (3R)-3-Hydroxybutanoyl-[acyl-carrier-protein] hydro-lyase (EC 4.2.1.58, 4.2.1.59), encoded by LAC30SC_08725 or LAC30SC_08760. KEGG R04428.
- H(+) + trans-Tetradec-2-enoyl-[acp] + NADPH <-> NADP(+) + myristoyl-[acyl-carrier protein] in the intracellular. Tetradecanoyl-[acyl-carrier protein]:malonyl-CoA C-acyltransferase(decarboxylating, oxoacyl- and enoyl-reducing and thioester-hydrolysing) (EC 1.3.1.10, 2.3.1.85), encoded by LAC30SC_08705. KEGG R04967.
- CO(2) + 3-oxopalmitoyl-[acyl-carrier protein] + holo-[acyl-carrier protein] <-> carboxyacetyl-[acyl-carrier protein] + myristoyl-[acyl-carrier protein] in the intracellular. Tetradecanoyl-[acyl-carrier protein]:malonyl-[acyl-carrier-protein] C-acyltransferase (decarboxylating) (EC 2.3.1.179, 2.3.1.180, 2.3.1.41, 2.3.1.85, 2.3.1.86), encoded by LAC30SC_08735. KEGG R04968.
- acetyl-[acyl-carrier protein] + carboxyacetyl-[acyl-carrier protein] <-> acetoacetyl-[acyl-carrier protein] + CO(2) + holo-[acyl-carrier protein] in the intracellular. Acyl-[acyl-carrier-protein]:malonyl-[acyl-carrier-protein] C-acyltransferase (decarboxylating) (EC 2.3.1.179, 2.3.1.180, 2.3.1.41, 2.3.1.85, 2.3.1.86), encoded by LAC30SC_08755 or LAC30SC_08735. KEGG R04355.
- CoA + acetyl-[acyl-carrier protein] <-> acetyl-CoA(4-) + holo-[acyl-carrier protein] in the intracellular. acetyl-CoA:[acyl-carrier-protein] S-acetyltransferase (EC 2.3.1.179, 2.3.1.180, 2.3.1.38, 2.3.1.41, 2.3.1.85, 2.3.1.86), encoded by LAC30SC_08755. KEGG R01624.
- CO(2) + 3-Oxotetradecanoyl-[acp] + holo-[acyl-carrier protein] <-> carboxyacetyl-[acyl-carrier protein] + a dodecanoyl-[acp] in the intracellular. dodecanoyl-[acyl-carrier-protein]:malonyl-[acyl-carrier-protein] C-acyltransferase (decarboxylating) (EC 2.3.1.179, 2.3.1.180, 2.3.1.41, 2.3.1.85, 2.3.1.86), encoded by LAC30SC_08735. KEGG R04726.
- H(+) + NADH(2-) + trans-Dodec-2-enoyl-[acp] <-> a dodecanoyl-[acp] + NAD(+) in the intracellular. Dodecanoyl-[acyl-carrier protein]:malonyl-CoA C-acyltransferase(decarboxylating, oxoacyl- and enoyl-reducing) (EC 1.3.1.9, 2.3.1.86), encoded by LAC30SC_08705. KEGG R04724.
- H(+) + trans-Dodec-2-enoyl-[acp] + NADPH <-> NADP(+) + a dodecanoyl-[acp] in the intracellular. Dodecanoyl-[acyl-carrier protein]: malonyl-CoA C-acyltransferase(decarboxylating, oxoacyl- and enoyl-reducing and thioester-hydrolysing) (EC 1.3.1.10, 2.3.1.85), encoded by LAC30SC_08705. KEGG R04725.
- H2O + a dodecanoyl-[acp] <-> H(+) + laurate + holo-[acyl-carrier protein] in the intracellular. Dodecanoyl-[acyl-carrier-protein] hydrolase (EC 3.1.2.14, 3.1.2.21), no gene assigned. KEGG R04014.
- CO(2) + 3-Oxododecanoyl-[acp] + holo-[acyl-carrier protein] <-> decanoyl-[acyl-carrier protein] + carboxyacetyl-[acyl-carrier protein] in the intracellular. Decanoyl-[acyl-carrier protein]:malonyl-[acyl-carrier-protein] C-acyltransferase (decarboxylating) (EC 2.3.1.179, 2.3.1.180, 2.3.1.41, 2.3.1.85, 2.3.1.86), encoded by LAC30SC_08735. KEGG R04963.
- H(+) + NADH(2-) + trans-Dec-2-enoyl-[acp] <-> decanoyl-[acyl-carrier protein] + NAD(+) in the intracellular. Decanoyl-[acyl-carrier protein]:malonyl-CoA C-acyltransferase(decarboxylating, oxoacyl- and enoyl-reducing) (EC 1.3.1.9, 2.3.1.86), encoded by LAC30SC_08705. KEGG R04961.
- H(+) + trans-Dec-2-enoyl-[acp] + NADPH <-> decanoyl-[acyl-carrier protein] + NADP(+) in the intracellular. Decanoyl-[acyl-carrier protein]:malonyl-CoA C-acyltransferase(decarboxylating, oxoacyl- and enoyl-reducing and thioester-hydrolysing) (EC 1.3.1.10, 2.3.1.85), encoded by LAC30SC_08705. KEGG R04962.
- H(+) + trans-Oct-2-enoyl-[acp] + NADPH <-> NADP(+) + octanoyl-[acyl-carrier protein] in the intracellular. Octanoyl-[acyl-carrier protein]:malonyl-CoA C-acyltransferase(decarboxylating, oxoacyl- and enoyl-reducing and thioester-hydrolysing) (EC 1.3.1.10, 2.3.1.85), encoded by LAC30SC_08705. KEGG R04959.
- H(+) + trans-Hex-2-enoyl-[acp] + NADPH <-> Hexanoyl-[acp] + NADP(+) in the intracellular. Hexanoyl-[acyl-carrier protein]:oxoacyl- and enoyl-reducing and thioester-hydrolysing) (EC 1.3.1.10, 2.3.1.85), encoded by LAC30SC_08705. KEGG R04956.
- CO(2) + 3-Oxooctanoyl-[acp] + holo-[acyl-carrier protein] <-> carboxyacetyl-[acyl-carrier protein] + Hexanoyl-[acp] in the intracellular. hexanoyl-[acyl-carrier protein]:malonyl-[acyl-carrier-protein] C-acyltransferase (decarboxylating) (EC 2.3.1.179, 2.3.1.180, 2.3.1.41, 2.3.1.85, 2.3.1.86), encoded by LAC30SC_08735. KEGG R04957.
- H(+) + NADH(2-) + trans-Hex-2-enoyl-[acp] <-> Hexanoyl-[acp] + NAD(+) in the intracellular. Hexanoyl-[acyl-carrier protein]:malonyl-CoA C-acyltransferase(decarboxylating, oxoacyl- and enoyl-reducing) (EC 1.3.1.9, 2.3.1.86), encoded by LAC30SC_08705. KEGG R04955.
- H(+) + NADH(2-) + trans-Tetradec-2-enoyl-[acp] <-> myristoyl-[acyl-carrier protein] + NAD(+) in the intracellular. Tetradecanoyl-[acyl-carrier protein]:malonyl-CoA C-acyltransferase(decarboxylating, oxoacyl- and enoyl-reducing) (EC 1.3.1.9, 2.3.1.86), encoded by LAC30SC_08705. KEGG R04966.
- H(+) + NADH(2-) + trans-Oct-2-enoyl-[acp] <-> NAD(+) + octanoyl-[acyl-carrier protein] in the intracellular. Octanoyl-[acyl-carrier protein]:malonyl-CoA C-acyltransferase(decarboxylating, oxoacyl- and enoyl-reducing) (EC 1.3.1.9, 2.3.1.86), encoded by LAC30SC_08705. KEGG R04958.
- H(+) + NADH(2-) + But-2-enoyl-[acyl-carrier protein] <-> Butyryl-[acp] + NAD(+) in the intracellular. Butyryl-[acyl-carrier protein]:malonyl-CoA C-acyltransferase(decarboxylating, oxoacyl- and enoyl-reducing) (EC 1.3.1.9, 2.3.1.86), encoded by LAC30SC_08705. KEGG R04429.
- CO(2) + 3-Oxohexanoyl-[acp] + holo-[acyl-carrier protein] <-> carboxyacetyl-[acyl-carrier protein] + Butyryl-[acp] in the intracellular. butyryl-[acyl-carrier protein]:malonyl-[acyl-carrier-protein] C-acyltransferase (decarboxylating) (EC 2.3.1.179, 2.3.1.180, 2.3.1.41, 2.3.1.85, 2.3.1.86), encoded by LAC30SC_08735. KEGG R04952.
- H(+) + But-2-enoyl-[acyl-carrier protein] + NADPH <-> Butyryl-[acp] + NADP(+) in the intracellular. Butyryl-[acyl-carrier protein]:malonyl-CoA C-acyltransferase(decarboxylating, oxoacyl- and enoyl-reducing and thioester-hydrolysing) (EC 1.3.1.10), encoded by LAC30SC_08705. KEGG R04430.
- CO(2) + 3-Oxodecanoyl-[acp] + holo-[acyl-carrier protein] <-> carboxyacetyl-[acyl-carrier protein] + octanoyl-[acyl-carrier protein] in the intracellular. Octanoyl-[acyl-carrier protein]:malonyl-[acyl-carrier-protein] C-acyltransferase (decarboxylating) (EC 2.3.1.179, 2.3.1.180, 2.3.1.41, 2.3.1.85, 2.3.1.86), encoded by LAC30SC_08735. KEGG R04960.
- CoA + carboxyacetyl-[acyl-carrier protein] <-> malonyl-CoA(5-) + holo-[acyl-carrier protein] in the intracellular. Malonyl-CoA:[acyl-carrier-protein] S-malonyltransferase (EC 2.3.1.0, 2.3.1.39, 2.3.1.85, 2.3.1.86), encoded by LAC30SC_08745. KEGG R01626.
- H(+) + malonyl-CoA(5-) + ADP + phosphate <-> acetyl-CoA(4-) + ATP + bicarbonate in the intracellular. Acetyl-CoA:carbon-dioxide ligase (ADP-forming) (EC 6.4.1.2), encoded by LAC30SC_08710 or LAC30SC_08715 or LAC30SC_08720 or LAC30SC_08730. KEGG R00742.

Genes: LAC30SC_08705, LAC30SC_08725, LAC30SC_08760, LAC30SC_08735, LAC30SC_03315, LAC30SC_08740, LAC30SC_08755, LAC30SC_08745, LAC30SC_08710, LAC30SC_08715, LAC30SC_08720, LAC30SC_08730